output_pathwaytools_UTI89 (PaulineGHG/aucomana): (S)-lactate fermentation to propanoate, acetate and hydrogen
Organism: an organism or community that the file does not name
8 reactions and 28 genes.

- ATP + acetate ⇌ ADP + acetyl phosphate in the cytosol. acetate kinase, encoded by (UTI89_C3550) or (UTI89_C2579).
- phosphate + acetyl-CoA ⇌ acetyl phosphate + coenzyme A in the cytosol. phosphate acetyltransferase, encoded by (UTI89_C2782) or (UTI89_C2581).
- H+ + formate → CO2 + H2 in the cytosol. formate hydrogenlyase subunit 7, encoded by (UTI89_C3086) or (UTI89_C3087) or (UTI89_C3084) or (UTI89_C3085) or (UTI89_C3082) or (UTI89_C3083).
- (S)-malate ⇌ H2O + fumarate in the cytosol. fumarate hydratase class I, anaerobic, encoded by (UTI89_C1799) or (UTI89_C4715) or (UTI89_C1800).
- a menaquinol + fumarate ⇌ a menaquinone + succinate in the cytosol. fumarate reductase 13 kDa hydrophobic protein, encoded by (UTI89_C4754) or (UTI89_C4751) or (UTI89_C4752) or (UTI89_C4753).
- (S)-malate + NAD+ ⇌ oxaloacetate + NADH + H+ in the cytosol. hypothetical oxidoreductase YbiC, encoded by (UTI89_C0804) or (UTI89_C2490) or (UTI89_C1697) or (UTI89_C3667) or (UTI89_C4117).
- (R)-methylmalonyl-CoA ⇌ succinyl-CoA in the cytosol. putative conserved protein, encoded by UTI89_C3303.
- formate + acetyl-CoA ⇌ pyruvate + coenzyme A in the cytosol. hypothetical protein, encoded by (UTI89_C4964) or (UTI89_C0974) or (UTI89_C4542) or (UTI89_C0826) or (UTI89_C3549).